O-Antigen repeat unit biosynthesis - Escherichia coli O157:H7 Xuzhou21 (EHEC)
KEGG pathway elx00542
Organism: Escherichia coli O157:H7 Xuzhou21 (EHEC) (Prokaryotes > Bacteria > Enterobacteria > Escherichia)
The steps and any description are KEGG's general ones. This genome's genes are matched to them by orthology.
Class: Metabolism > Glycan biosynthesis and metabolism

O-antigen is a repetitive glycan polymer synthesized as the most variable part in the lipopolysaccharide (LPS) biosynthesis (map00541). Structural diversity of O-antigen repeat units results from genetic diversity as summarized here for completely sequenced Escherichia coli genomes, many of which are for pathogenic strains.

## Genes
  CDCO157_4454: UDP-GlcNAc:undecaprenylphosphate GlcNAc-1-phosphate transferase [K02851; EC 2.7.8.33, 2.7.8.35]
  CDCO157_2625: putative glycosyl transferase [K23130]
  CDCO157_2623: putative glycosyl transferase [K23131]
  CDCO157_2620: putative glycosyl transferase [K23132]
